AGORA2 Enterococcus faecium E980: Transport, extracellular (part 2 of 2)
Organism: Enterococcus faecium E980
159 reactions and 207 genes.

77. Glycyl-L-proline transport via ABC system
   ATP [cytosol] + Glycylproline [extracellular space] + H2O [cytosol] -> ADP [cytosol] + Glycylproline [cytosol] + H+ [cytosol] + phosphate [cytosol]
   Genes: (EFME980_RS17260 or EFME980_RS13600 or EFME980_RS06400) or (EFME980_RS17250 or EFME980_RS13590 or EFME980_RS06410) or (EFME980_RS17255 or EFME980_RS13595 or EFME980_RS06395) or (EFME980_RS17235 or EFME980_RS06415 or EFME980_RS13580)

78. Glycyl-L-tyrosine transport via ABC system
   ATP [cytosol] + Glycyl-L-tyrosine [extracellular space] + H2O [cytosol] -> ADP [cytosol] + Glycyl-L-tyrosine [cytosol] + H+ [cytosol] + phosphate [cytosol]
   Genes: (EFME980_RS06400 or EFME980_RS17260 or EFME980_RS13600) or (EFME980_RS06410 or EFME980_RS17250 or EFME980_RS13590) or (EFME980_RS13595 or EFME980_RS06395 or EFME980_RS17255) or (EFME980_RS17235 or EFME980_RS13580 or EFME980_RS06415)

79. Glycine Reversible Transport via Proton Symport
   Glycine [extracellular space] + H+ [extracellular space] <-> Glycine [cytosol] + H+ [cytosol]
   Genes: 529885.3.1866_7.peg or 529885.3.2_7.peg or 529885.3.2603_7.peg

80. H2O Transport via Diffusion
   H2O [extracellular space] <-> H2O [cytosol]

81. Heme transport via ABC system, EC 3.6.3.41
   ATP [cytosol] + H2O [cytosol] + Protoheme [extracellular space] -> ADP [cytosol] + H+ [cytosol] + Protoheme [cytosol] + phosphate [cytosol]

82. Mercury (Hg+2) ABC transporter
   ATP [cytosol] + H2O [cytosol] + Hg2+ [cytosol] -> ADP [cytosol] + H+ [cytosol] + Hg2+ [extracellular space] + phosphate [cytosol]
   Genes: EFME980_RS07735 or EFME980_RS11810 or EFME980_RS10650 or EFME980_RS10680 or EFME980_RS15375 or EFME980_RS10675

83. Transport of L-Histidine by Y+ Transporter
   L-histidine [cytosol] <-> L-histidine [extracellular space]
   Genes: 529885.3.1119_16.peg

84. Hydroxymethylpyrimidine transport via ABC
   4-Amino-5-hydroxymethyl-2-methylpyrimidine [extracellular space] + ATP [cytosol] + H2O [cytosol] -> 4-Amino-5-hydroxymethyl-2-methylpyrimidine [cytosol] + ADP [cytosol] + H+ [cytosol] + phosphate [cytosol]
   Genes: 529885.3.720.peg

85. Hypoxanthine Transport
   Hypoxanthine [extracellular space] <-> Hypoxanthine [cytosol]
   Genes: EFME980_RS13230 or EFME980_RS08160

86. L-isoleucine reversible transport via proton symport
   H+ [extracellular space] + L-isoleucine [extracellular space] <-> H+ [cytosol] + L-isoleucine [cytosol]
   Genes: EFME980_RS10415 or EFME980_RS06655

87. Transport of L-Isoleucine  via Sodium Symport
   L-isoleucine [extracellular space] + Sodium [extracellular space] -> L-isoleucine [cytosol] + Sodium [cytosol]
   Genes: 529885.3.551_27.peg

88. Lactulose transport via proton symport
   H+ [extracellular space] + Lactulose [extracellular space] <-> H+ [cytosol] + Lactulose [cytosol]

89. Lactose transport via PEP:Pyr PTS, EC 2.8.3.1
   Lactose [extracellular space] + Phosphoenolpyruvate [cytosol] -> Lactose 6-phosphate [cytosol] + Pyruvate [cytosol]
   Genes: EFME980_RS06710 or EFME980_RS06715 or EFME980_RS06710

90. lactose transport via ABC system (import)
   ATP [cytosol] + H2O [cytosol] + Lactose [extracellular space] -> ADP [cytosol] + H+ [cytosol] + Lactose [cytosol] + phosphate [cytosol]
   Genes: EFME980_RS08955 and EFME980_RS12070 and unknown gene

91. Lactose transport via proton symport
   H+ [extracellular space] + Lactose [extracellular space] <-> H+ [cytosol] + Lactose [cytosol]
   Genes: EFME980_RS09610

92. L-leucine reversible transport via proton symport
   H+ [extracellular space] + L-leucine [extracellular space] <-> H+ [cytosol] + L-leucine [cytosol]
   Genes: EFME980_RS10415 or EFME980_RS06655

93. Transport of L-Leucine via Sodium Symport
   L-leucine [extracellular space] + Sodium [extracellular space] -> L-leucine [cytosol] + Sodium [cytosol]
   Genes: 529885.3.551_27.peg

94. L-lysine reversible transport via proton symport
   H+ [extracellular space] + L-lysine [extracellular space] <-> H+ [cytosol] + L-lysine [cytosol]
   Genes: 529885.3.2604_28.peg or 529885.3.2605_27.peg

95. L-Lactate Reversible Transport via Proton Symport
   H+ [extracellular space] + L-lactate [extracellular space] <-> H+ [cytosol] + L-lactate [cytosol]

96. maltohexaose transport via ABC system
   ATP [cytosol] + H2O [cytosol] + Maltohexaose [extracellular space] -> ADP [cytosol] + H+ [cytosol] + Maltohexaose [cytosol] + phosphate [cytosol]
   Genes: EFME980_RS07335 or EFME980_RS07340 or EFME980_RS07330

97. Maltotriose transport via ABC system, EC 3.6.3
   ATP [cytosol] + H2O [cytosol] + maltotriose [extracellular space] -> ADP [cytosol] + H+ [cytosol] + maltotriose [cytosol] + phosphate [cytosol]
   Genes: EFME980_RS07335 and EFME980_RS07340 and EFME980_RS07330 and unknown gene

98. maltose transport via ABC system, EC 3.6.3.19
   ATP [cytosol] + H2O [cytosol] + Maltose [extracellular space] -> ADP [cytosol] + H+ [cytosol] + Maltose [cytosol] + phosphate [cytosol]
   Genes: ((EFME980_RS05020 or EFME980_RS12150) and (EFME980_RS12160 or EFME980_RS05025) and (EFME980_RS05015 or EFME980_RS12155)) or EFME980_RS08460 or (EFME980_RS08955 and EFME980_RS12070 and unknown gene) or (EFME980_RS07330 and EFME980_RS07335 and EFME980_RS07340)

99. maltose transport via PEP:Pyr PTS
   Maltose [extracellular space] + Phosphoenolpyruvate [cytosol] -> Maltose 6-phosphate [cytosol] + Pyruvate [cytosol]
   Genes: (EFME980_RS13450 or EFME980_RS09105 or EFME980_RS12585) and unknown gene and EFME980_RS07595 and (EFME980_RS09105 or EFME980_RS13450 or EFME980_RS12585)

100. mannotriose transport via ABC transporter
   ATP [cytosol] + H2O [cytosol] + mannotriose (beta-1,4) [extracellular space] -> ADP [cytosol] + H+ [cytosol] + mannotriose (beta-1,4) [cytosol] + phosphate [cytosol]

101. mannose transport via ABC transporter
   ATP [cytosol] + H2O [cytosol] + D-Mannose [extracellular space] -> ADP [cytosol] + H+ [cytosol] + D-Mannose [cytosol] + phosphate [cytosol]

102. D-mannose transport via PEP:Pyr PTS
   D-Mannose [extracellular space] + Phosphoenolpyruvate [cytosol] -> D-Mannose 6-phosphate [cytosol] + Pyruvate [cytosol]
   Genes: (EFME980_RS05300 or EFME980_RS11040 or EFME980_RS08405) or ((EFME980_RS08420 or EFME980_RS05315 or EFME980_RS11050) and unknown gene and (EFME980_RS11055 or EFME980_RS0103150 or EFME980_RS08415 or EFME980_RS11050 or EFME980_RS05310) and EFME980_RS07595 and (EFME980_RS05305 or EFME980_RS11045 or EFME980_RS08410))

103. L-methionyl-L-alanine transport via ABC system
   ATP [cytosol] + H2O [cytosol] + L-methionyl-L-alanine [extracellular space] -> ADP [cytosol] + H+ [cytosol] + L-methionyl-L-alanine [cytosol] + phosphate [cytosol]
   Genes: (EFME980_RS17260 or EFME980_RS13600 or EFME980_RS06400) or (EFME980_RS06410 or EFME980_RS13590 or EFME980_RS17250) or (EFME980_RS17255 or EFME980_RS13595 or EFME980_RS06395) or (EFME980_RS17235 or EFME980_RS06415 or EFME980_RS13580)

104. D-methionine transport via ABC system
   ATP [cytosol] + H2O [cytosol] + D-Methionine [extracellular space] -> ADP [cytosol] + H+ [cytosol] + D-Methionine [cytosol] + phosphate [cytosol]
   Genes: (WP_002292428.1 or EFME980_RS12755 or WP_002291174.1 or EFME980_RS08740 or EFME980_RS12260 or EFME980_RS16460 or WP_002293314.1) and (EFME980_RS12255 or EFME980_RS08745 or EFME980_RS16465) and unknown gene

105. L-methionine S-oxide transport via ABC system
   ATP [cytosol] + H2O [cytosol] + L-Methionine Sulfoxide [extracellular space] -> ADP [cytosol] + H+ [cytosol] + L-Methionine Sulfoxide [cytosol] + phosphate [cytosol]
   Genes: unknown gene and (EFME980_RS16465 or EFME980_RS12255 or EFME980_RS08745) and (EFME980_RS12260 or EFME980_RS08740 or WP_002293314.1 or EFME980_RS16460 or WP_002292428.1 or EFME980_RS12755 or WP_002291174.1)

106. L-methionine R-oxide transport via ABC system
   ATP [cytosol] + H2O [cytosol] + L-methionine-R-sulfoxide [extracellular space] -> ADP [cytosol] + H+ [cytosol] + L-methionine-R-sulfoxide [cytosol] + phosphate [cytosol]
   Genes: (EFME980_RS16465 or EFME980_RS08745 or EFME980_RS12255) and unknown gene and (WP_002292428.1 or EFME980_RS12755 or WP_002291174.1 or EFME980_RS08740 or EFME980_RS12260 or EFME980_RS16460 or WP_002293314.1)

107. L-methionine transport via ABC system
   ATP [cytosol] + H2O [cytosol] + L-methionine [extracellular space] -> ADP [cytosol] + H+ [cytosol] + L-methionine [cytosol] + phosphate [cytosol]
   Genes: 529885.3.1389_28.peg or 529885.3.1390_27.peg or 529885.3.1391_26.peg or 529885.3.1715_23.peg or 529885.3.1716_24.peg or 529885.3.1717_25.peg or 529885.3.1802_25.peg or 529885.3.2355_23.peg or 529885.3.2521_25.peg or 529885.3.2522_24.peg or 529885.3.2523_23.peg or 529885.3.986_25.peg or 529885.3.987_24.peg or 529885.3.988_23.peg

108. Menaquinone Secretion/ Uptake (Menaquinone 8)
   Menaquinone 8 [cytosol] <-> Menaquinone 8 [extracellular space]

109. mannitol transport via PEP:Pyr PTS
   D-Mannitol [extracellular space] + Phosphoenolpyruvate [cytosol] -> D-Mannitol 1-phosphate [cytosol] + Pyruvate [cytosol]
   Genes: EFME980_RS07595 and (EFME980_RS09740 or EFME980_RS09715) and (EFME980_RS09740 or EFME980_RS09715) and (EFME980_RS13170 or EFME980_RS12315 or EFME980_RS09725 or EFME980_RS09745) and unknown gene

110. manganese transport via ABC system, EC 3.6.3.35
   ATP [cytosol] + H2O [cytosol] + Mn2+ [extracellular space] -> ADP [cytosol] + H+ [cytosol] + Mn2+ [cytosol] + phosphate [cytosol]
   Genes: EFME980_RS09415 and unknown gene and EFME980_RS09420 and EFME980_RS09425

111. manganese transport in via proton symport
   H+ [extracellular space] + Mn2+ [extracellular space] -> H+ [cytosol] + Mn2+ [cytosol]
   Genes: EFME980_RS10335

112. Menaquinone 7 secretion
   Menaquinone 7 [cytosol] -> Menaquinone 7 [extracellular space]

113. Nicotinic acid transport in via ABC transporter
   ATP [cytosol] + H2O [cytosol] + Nicotinate [extracellular space] -> ADP [cytosol] + H+ [cytosol] + Nicotinate [cytosol] + phosphate [cytosol]
   Genes: 529885.3.929.peg

114. Sodium Proton Antiporter (H:Na Is 1:1)
   H+ [extracellular space] + Sodium [cytosol] <-> H+ [cytosol] + Sodium [extracellular space]
   Genes: (EFME980_RS07240 or EFME980_RS04315) or ((WP_002292602.1 or WP_002293307.1) and (EFME980_RS04315 or EFME980_RS07240))

115. Transport of Ammonium ion, EC 3.2.1.18
   Ammonium [extracellular space] <-> Ammonium [cytosol]

116. O2 transport in via diffusion
   O2 [extracellular space] -> O2 [cytosol]

117. Lead (Pb+2) ABC transporter
   ATP [cytosol] + H2O [cytosol] + Lead [cytosol] -> ADP [cytosol] + H+ [cytosol] + Lead [extracellular space] + phosphate [cytosol]
   Genes: EFME980_RS07735 or EFME980_RS10680 or EFME980_RS10650 or EFME980_RS11810 or EFME980_RS10675 or EFME980_RS15375

118. phosphate transport via ABC system, EC 3.6.3.27
   ATP [cytosol] + H2O [cytosol] + phosphate [extracellular space] -> ADP [cytosol] + H+ [cytosol] + 2 phosphate [cytosol]
   Genes: EFME980_RS13995 and EFME980_RS13990 and (EFME980_RS10030 or EFME980_RS14000) and (EFME980_RS13985 or EFME980_RS13980)

119. Pantothenate transport via ECF transporter
   ATP [cytosol] + H2O [cytosol] + (R)-Pantothenate [extracellular space] -> ADP [cytosol] + H+ [cytosol] + phosphate [cytosol] + (R)-Pantothenate [cytosol]
   Genes: 529885.3.2617.peg or 529885.3.295.peg

120. L-proline transport via ABC system
   ATP [cytosol] + H2O [cytosol] + L-proline [extracellular space] -> ADP [cytosol] + H+ [cytosol] + phosphate [cytosol] + L-proline [cytosol]
   Genes: EFME980_RS04515 or EFME980_RS04510

121. Putrescine-ABC transport, EC 3.6.3.31
   ATP [cytosol] + H2O [cytosol] + Putrescine [extracellular space] -> ADP [cytosol] + H+ [cytosol] + phosphate [cytosol] + Putrescine [cytosol]
   Genes: EFME980_RS16955 and unknown gene and EFME980_RS16945 and unknown gene and EFME980_RS16940 and unknown gene and EFME980_RS16950

122. Ubiquinone-8 uptake via ABC transporter
   ATP [cytosol] + H2O [cytosol] + Ubiquinone-8 [extracellular space] -> ADP [cytosol] + H+ [cytosol] + phosphate [cytosol] + Ubiquinone-8 [cytosol]

123. riboflavin transport in via proton symport reversible
   H+ [extracellular space] + Riboflavin [extracellular space] <-> H+ [cytosol] + Riboflavin [cytosol]
   Genes: EFME980_RS04215

124. Riboflavin Transport (ATP Dependent)
   ATP [cytosol] + H2O [cytosol] + Riboflavin [extracellular space] -> ADP [cytosol] + H+ [cytosol] + phosphate [cytosol] + Riboflavin [cytosol]
   Genes: 529885.3.52.peg

125. salicin transport via PEP:Pyr PTS
   Phosphoenolpyruvate [cytosol] + Salicin [extracellular space] -> Pyruvate [cytosol] + Salicin 6-phosphate [cytosol]
   Genes: unknown gene and EFME980_RS08640 and EFME980_RS07595 and EFME980_RS08640 and EFME980_RS08640

126. D sorbitol transport via PEPPyr PTS
   Phosphoenolpyruvate [cytosol] + D-glucitol [extracellular space] -> Pyruvate [cytosol] + D-Sorbitol 6-phosphate [cytosol]
   Genes: unknown gene and EFME980_RS07595 and unknown gene and EFME980_RS09665 and unknown gene

127. L-serine reversible transport via proton symport
   H+ [extracellular space] + L-serine [extracellular space] <-> H+ [cytosol] + L-serine [cytosol]
   Genes: EFME980_RS16845 or EFME980_RS13100

128. Siroheme transport via ABC system
   ATP [cytosol] + H2O [cytosol] + Siroheme [extracellular space] -> ADP [cytosol] + H+ [cytosol] + phosphate [cytosol] + Siroheme [cytosol]

129. sulfate transport in via proton symport
   H+ [extracellular space] + sulfate [extracellular space] <-> H+ [cytosol] + sulfate [cytosol]
   Genes: EFME980_RS12495

130. spermidine transport via ABC system, EC 3.6.3.31
   ATP [cytosol] + H2O [cytosol] + Spermidine [extracellular space] -> ADP [cytosol] + H+ [cytosol] + phosphate [cytosol] + Spermidine [cytosol]
   Genes: unknown gene and EFME980_RS16950 and unknown gene and EFME980_RS16945 and EFME980_RS16940 and EFME980_RS16955 and unknown gene

131. stachyose transport via ABC system (import)
   ATP [cytosol] + H2O [cytosol] + Stachyose [extracellular space] -> ADP [cytosol] + H+ [cytosol] + phosphate [cytosol] + Stachyose [cytosol]

132. succinate transport via proton symport
   H+ [extracellular space] + Succinate [extracellular space] <-> H+ [cytosol] + Succinate [cytosol]

133. sucrose transport via PEP:Pyr PTS, EC 2.7.1.69
   Phosphoenolpyruvate [cytosol] + Sucrose [extracellular space] -> Pyruvate [cytosol] + Sucrose 6-phosphate [cytosol]
   Genes: (EFME980_RS12230 or EFME980_RS09955 or EFME980_RS12730) and EFME980_RS07595 and unknown gene and (EFME980_RS12730 or EFME980_RS09955 or EFME980_RS12230)

134. thiamine transport via ABC system
   ATP [cytosol] + H2O [cytosol] + Thiamin [extracellular space] -> ADP [cytosol] + H+ [cytosol] + phosphate [cytosol] + Thiamin [cytosol]
   Genes: 529885.3.116_23.peg or 529885.3.117_25.peg

135. L-threonine reversible transport via proton symport
   H+ [extracellular space] + L-threonine [extracellular space] <-> H+ [cytosol] + L-threonine [cytosol]

136. trehalose transport via PEP:Pyr PTS, EC 2.7.1.69
   Phosphoenolpyruvate [cytosol] + Trehalose [extracellular space] -> Pyruvate [cytosol] + alpha,alpha-Trehalose 6-phosphate [cytosol]
   Genes: unknown gene and EFME980_RS06605 and EFME980_RS06605 and EFME980_RS07595

137. L-tryptophan reversible transport via proton symport
   H+ [extracellular space] + L-tryptophan [extracellular space] <-> H+ [cytosol] + L-tryptophan [cytosol]

138. Tyramine transport in via proton symport reversible
   H+ [extracellular space] + Tyramine [extracellular space] <-> H+ [cytosol] + Tyramine [cytosol]

139. L-tyrosine reversible transport via proton symport
   H+ [extracellular space] + L-tyrosine [extracellular space] <-> H+ [cytosol] + L-tyrosine [cytosol]
   Genes: 529885.3.1865.peg or 529885.3.1928.peg

140. uracil transport in via proton symport
   H+ [extracellular space] + uracil [extracellular space] -> H+ [cytosol] + uracil [cytosol]
   Genes: EFME980_RS05350

141. L-valine reversible transport via proton symport
   H+ [extracellular space] + L-valine [extracellular space] <-> H+ [cytosol] + L-valine [cytosol]
   Genes: EFME980_RS06655 or EFME980_RS10415

142. L-Valine Transport in via Sodium Symport
   Sodium [extracellular space] + L-valine [extracellular space] -> Sodium [cytosol] + L-valine [cytosol]
   Genes: 529885.3.551_27.peg

143. xanthine transport in via proton symport
   H+ [extracellular space] + Xanthine [extracellular space] -> H+ [cytosol] + Xanthine [cytosol]
   Genes: 529885.3.1668.peg

144. D-Xylose Reversible Transport
   aldehydo-D-xylose [extracellular space] <-> aldehydo-D-xylose [cytosol]
   Genes: EFME980_RS09620

145. Major Facilitator(MFS) TCDB:2.A.1.14.6
   Chloride [extracellular space] <-> Chloride [cytosol]
   Genes: EFME980_RS10575

146. 7-Aminoclonazepam transport, reversible, hypothetical reaction
   7-Aminoclonazepam [extracellular space] <-> 7-Aminoclonazepam [cytosol]

147. 7-Amino Nitrozepam transport, reversible, hypothetical reaction
   7-Amino Nitrozepam [extracellular space] <-> 7-Amino Nitrozepam [cytosol]

148. Chloramphenicol transport, reversible, hypothetical reaction
   Chloramphenicol [extracellular space] <-> Chloramphenicol [cytosol]

149. Clonazepam transport, reversible, hypothetical reaction
   Clonazepam [extracellular space] <-> Clonazepam [cytosol]

150. Nitrosochloramphenicol transport, reversible, hypothetical reaction
   Nitrosochloramphenicol [extracellular space] <-> Nitrosochloramphenicol [cytosol]

151. Nitrazepam transport, reversible, hypothetical reaction
   Nitrazepam, Benzalin, Neozepam [extracellular space] <-> Nitrazepam, Benzalin, Neozepam [cytosol]

152. Copper transport via ABC system, EC 3.6.3.4
   ATP [cytosol] + Cu2+ [extracellular space] + H2O [cytosol] -> ADP [cytosol] + Cu2+ [cytosol] + H+ [cytosol] + phosphate [cytosol]
   Genes: EFME980_RS07735 or EFME980_RS15375 or EFME980_RS10675 or EFME980_RS10650 or EFME980_RS11810 or EFME980_RS10680 or WP_002291788.1 or EFME980_RS11740

153. Copper export via ATPase, EC 3.6.3, 3.6.3.4
   ATP [cytosol] + Cu2+ [cytosol] + H2O [cytosol] -> ADP [cytosol] + Cu2+ [extracellular space] + H+ [cytosol] + phosphate [cytosol]
   Genes: EFME980_RS07735 or EFME980_RS10675 or EFME980_RS15375 or EFME980_RS10680 or EFME980_RS10650 or EFME980_RS11810 or WP_002291788.1 or EFME980_RS11740

154. Folate Transport by ABCa11
   ATP [cytosol] + Folate [cytosol] + H2O [cytosol] -> ADP [cytosol] + Folate [extracellular space] + H+ [cytosol] + phosphate [cytosol]
   Genes: 529885.3.488_27.peg or 529885.3.489_27.peg or 529885.3.490_26.peg or 529885.3.85_25.peg or 529885.3.926_25.peg

155. Folate Transport via Proton Symport
   Folate [extracellular space] + H+ [extracellular space] <-> Folate [cytosol] + H+ [cytosol]

156. magnesium transport via ABC system, EC 3.6.3.2
   ATP [cytosol] + H2O [cytosol] + magnesium [extracellular space] -> ADP [cytosol] + H+ [cytosol] + magnesium [cytosol] + phosphate [cytosol]

157. magnesium transport in/out via permease (no H+)
   magnesium [cytosol] <-> magnesium [extracellular space]
   Genes: (WP_002291874.1 or WP_002291265.1 or WP_002293361.1 or WP_002315660.1 or WP_002310921.1) or EFME980_RS10970

158. D-ribose transport out via ABC system
   ATP [cytosol] + H2O [cytosol] + D-ribose [cytosol] -> ADP [cytosol] + H+ [cytosol] + phosphate [cytosol] + D-ribose [extracellular space]
   Genes: unknown gene and EFME980_RS16240 and unknown genes

159. D-ribose transport via ABC system, EC 3.6.3.17
   ATP [cytosol] + H2O [cytosol] + D-ribose [extracellular space] -> ADP [cytosol] + H+ [cytosol] + phosphate [cytosol] + D-ribose [cytosol]
   Genes: unknown gene and EFME980_RS16240 and unknown genes